One subsystem of iJO1366TRFBA (opencobra/cobratoolbox), a genome-scale metabolic model of Escherichia coli str. K-12 substr. MG1655: 2144 reactions (part 7 of 9).
The model file names no subsystems; reactions are grouped by the subsystem or pathway that their identifiers have in BiGG, VMH, KEGG or MetaCyc, so a group may be only a fragment of its pathway.

reaction | equation | compartment | EC | gene rule | PMID
2-O-alpha-mannosyl-D-glycerate transport via diffusion (extracellular to periplasm) | 2(alpha-D-Mannosyl)-D-glycerate [periplasm] -> 2(alpha-D-Mannosyl)-D-glycerate [extracellular space] | several | - | - | -
D-mannose transport via diffusion (extracellular to periplasm) | D-Mannose [extracellular space] -> D-Mannose [periplasm] | several | - | - | -
D-mannose transport via diffusion (extracellular to periplasm) | D-Mannose [periplasm] -> D-Mannose [extracellular space] | several | - | - | -
D-mannose transport via diffusion (extracellular to periplasm) | D-Mannose [extracellular space] -> D-Mannose [periplasm] | several | - | - | -
D-mannose transport via diffusion (extracellular to periplasm) | D-Mannose [periplasm] -> D-Mannose [extracellular space] | several | - | - | -
D-mannose transport via diffusion (extracellular to periplasm) | D-Mannose [extracellular space] -> D-Mannose [periplasm] | several | - | - | -
D-mannose transport via diffusion (extracellular to periplasm) | D-Mannose [periplasm] -> D-Mannose [extracellular space] | several | - | - | -
D-mannose transport via diffusion (extracellular to periplasm) | D-Mannose [extracellular space] -> D-Mannose [periplasm] | several | - | - | -
D-mannose transport via diffusion (extracellular to periplasm) | D-Mannose [periplasm] -> D-Mannose [extracellular space] | several | - | - | -
Melibiose transport via diffusion (extracellular to periplasm) | Melibiose C12H22O11 [extracellular space] -> Melibiose C12H22O11 [periplasm] | several | - | - | -
Melibiose transport via diffusion (extracellular to periplasm) | Melibiose C12H22O11 [periplasm] -> Melibiose C12H22O11 [extracellular space] | several | - | - | -
Melibiose transport via diffusion (extracellular to periplasm) | Melibiose C12H22O11 [extracellular space] -> Melibiose C12H22O11 [periplasm] | several | - | - | -
Melibiose transport via diffusion (extracellular to periplasm) | Melibiose C12H22O11 [periplasm] -> Melibiose C12H22O11 [extracellular space] | several | - | - | -
Melibiose transport via diffusion (extracellular to periplasm) | Melibiose C12H22O11 [extracellular space] -> Melibiose C12H22O11 [periplasm] | several | - | - | -
Melibiose transport via diffusion (extracellular to periplasm) | Melibiose C12H22O11 [periplasm] -> Melibiose C12H22O11 [extracellular space] | several | - | - | -
Melibiose transport via diffusion (extracellular to periplasm) | Melibiose C12H22O11 [extracellular space] -> Melibiose C12H22O11 [periplasm] | several | - | - | -
Melibiose transport via diffusion (extracellular to periplasm) | Melibiose C12H22O11 [periplasm] -> Melibiose C12H22O11 [extracellular space] | several | - | - | -
Methanol transport via diffusion (extracellular to periplasm) | Methanol [extracellular space] -> Methanol [periplasm] | several | - | - | -
Methanol transport via diffusion (extracellular to periplasm) | Methanol [periplasm] -> Methanol [extracellular space] | several | - | - | -
Methanol transport via diffusion (extracellular to periplasm) | Methanol [extracellular space] -> Methanol [periplasm] | several | - | - | -
Methanol transport via diffusion (extracellular to periplasm) | Methanol [periplasm] -> Methanol [extracellular space] | several | - | - | -
Methanol transport via diffusion (extracellular to periplasm) | Methanol [extracellular space] -> Methanol [periplasm] | several | - | - | -
Methanol transport via diffusion (extracellular to periplasm) | Methanol [periplasm] -> Methanol [extracellular space] | several | - | - | -
Methanol transport via diffusion (extracellular to periplasm) | Methanol [extracellular space] -> Methanol [periplasm] | several | - | - | -
Methanol transport via diffusion (extracellular to periplasm) | Methanol [periplasm] -> Methanol [extracellular space] | several | - | - | -
D-methionine transport via diffusion (extracellular to periplasm) | met-D [extracellular space] -> met-D [periplasm] | several | - | - | -
D-methionine transport via diffusion (extracellular to periplasm) | met-D [periplasm] -> met-D [extracellular space] | several | - | - | -
D-methionine transport via diffusion (extracellular to periplasm) | met-D [extracellular space] -> met-D [periplasm] | several | - | - | -
D-methionine transport via diffusion (extracellular to periplasm) | met-D [periplasm] -> met-D [extracellular space] | several | - | - | -
D-methionine transport via diffusion (extracellular to periplasm) | met-D [extracellular space] -> met-D [periplasm] | several | - | - | -
D-methionine transport via diffusion (extracellular to periplasm) | met-D [periplasm] -> met-D [extracellular space] | several | - | - | -
D-methionine transport via diffusion (extracellular to periplasm) | met-D [extracellular space] -> met-D [periplasm] | several | - | - | -
D-methionine transport via diffusion (extracellular to periplasm) | met-D [periplasm] -> met-D [extracellular space] | several | - | - | -
L-methionine S-oxide diffusion (extracellular) | metsox-S-L [extracellular space] -> metsox-S-L [periplasm] | several | - | - | -
L-methionine S-oxide diffusion (extracellular) | metsox-S-L [periplasm] -> metsox-S-L [extracellular space] | several | - | - | -
L-methionine S-oxide diffusion (extracellular) | metsox-S-L [extracellular space] -> metsox-S-L [periplasm] | several | - | - | -
L-methionine S-oxide diffusion (extracellular) | metsox-S-L [periplasm] -> metsox-S-L [extracellular space] | several | - | - | -
L-methionine S-oxide diffusion (extracellular) | metsox-S-L [extracellular space] -> metsox-S-L [periplasm] | several | - | - | -
L-methionine S-oxide diffusion (extracellular) | metsox-S-L [periplasm] -> metsox-S-L [extracellular space] | several | - | - | -
L-methionine S-oxide diffusion (extracellular) | metsox-S-L [extracellular space] -> metsox-S-L [periplasm] | several | - | - | -
L-methionine S-oxide diffusion (extracellular) | metsox-S-L [periplasm] -> metsox-S-L [extracellular space] | several | - | - | -
L-methionine R-oxide diffusion (extracellular) | metsox-R-L [extracellular space] -> metsox-R-L [periplasm] | several | - | - | -
L-methionine R-oxide diffusion (extracellular) | metsox-R-L [periplasm] -> metsox-R-L [extracellular space] | several | - | - | -
L-methionine R-oxide diffusion (extracellular) | metsox-R-L [extracellular space] -> metsox-R-L [periplasm] | several | - | - | -
L-methionine R-oxide diffusion (extracellular) | metsox-R-L [periplasm] -> metsox-R-L [extracellular space] | several | - | - | -
L-methionine R-oxide diffusion (extracellular) | metsox-R-L [extracellular space] -> metsox-R-L [periplasm] | several | - | - | -
L-methionine R-oxide diffusion (extracellular) | metsox-R-L [periplasm] -> metsox-R-L [extracellular space] | several | - | - | -
L-methionine R-oxide diffusion (extracellular) | metsox-R-L [extracellular space] -> metsox-R-L [periplasm] | several | - | - | -
L-methionine R-oxide diffusion (extracellular) | metsox-R-L [periplasm] -> metsox-R-L [extracellular space] | several | - | - | -
L-methionine transport via diffusion (extracellular to periplasm) | met-L [extracellular space] -> met-L [periplasm] | several | - | - | -
L-methionine transport via diffusion (extracellular to periplasm) | met-L [periplasm] -> met-L [extracellular space] | several | - | - | -
L-methionine transport via diffusion (extracellular to periplasm) | met-L [extracellular space] -> met-L [periplasm] | several | - | - | -
L-methionine transport via diffusion (extracellular to periplasm) | met-L [periplasm] -> met-L [extracellular space] | several | - | - | -
L-methionine transport via diffusion (extracellular to periplasm) | met-L [extracellular space] -> met-L [periplasm] | several | - | - | -
L-methionine transport via diffusion (extracellular to periplasm) | met-L [periplasm] -> met-L [extracellular space] | several | - | - | -
L-methionine transport via diffusion (extracellular to periplasm) | met-L [extracellular space] -> met-L [periplasm] | several | - | - | -
L-methionine transport via diffusion (extracellular to periplasm) | met-L [periplasm] -> met-L [extracellular space] | several | - | - | -
Magnesium (Mg+2) transport via diffusion (extracellular to periplasm) | Magnesium [extracellular space] -> Magnesium [periplasm] | several | - | - | -
Magnesium (Mg+2) transport via diffusion (extracellular to periplasm) | Magnesium [periplasm] -> Magnesium [extracellular space] | several | - | - | -
Magnesium (Mg+2) transport via diffusion (extracellular to periplasm) | Magnesium [extracellular space] -> Magnesium [periplasm] | several | - | - | -
Magnesium (Mg+2) transport via diffusion (extracellular to periplasm) | Magnesium [periplasm] -> Magnesium [extracellular space] | several | - | - | -
Magnesium (Mg+2) transport via diffusion (extracellular to periplasm) | Magnesium [extracellular space] -> Magnesium [periplasm] | several | - | - | -
Magnesium (Mg+2) transport via diffusion (extracellular to periplasm) | Magnesium [periplasm] -> Magnesium [extracellular space] | several | - | - | -
Magnesium (Mg+2) transport via diffusion (extracellular to periplasm) | Magnesium [extracellular space] -> Magnesium [periplasm] | several | - | - | -
Magnesium (Mg+2) transport via diffusion (extracellular to periplasm) | Magnesium [periplasm] -> Magnesium [extracellular space] | several | - | - | -
Minocycline transport via diffusion (extracellular to periplasm) | Minocycline [extracellular space] -> Minocycline [periplasm] | several | - | - | -
Minocycline transport via diffusion (extracellular to periplasm) | Minocycline [periplasm] -> Minocycline [extracellular space] | several | - | - | -
Minocycline transport via diffusion (extracellular to periplasm) | Minocycline [extracellular space] -> Minocycline [periplasm] | several | - | - | -
Minocycline transport via diffusion (extracellular to periplasm) | Minocycline [periplasm] -> Minocycline [extracellular space] | several | - | - | -
Minocycline transport via diffusion (extracellular to periplasm) | Minocycline [extracellular space] -> Minocycline [periplasm] | several | - | - | -
Minocycline transport via diffusion (extracellular to periplasm) | Minocycline [periplasm] -> Minocycline [extracellular space] | several | - | - | -
Minocycline transport via diffusion (extracellular to periplasm) | Minocycline [extracellular space] -> Minocycline [periplasm] | several | - | - | -
Minocycline transport via diffusion (extracellular to periplasm) | Minocycline [periplasm] -> Minocycline [extracellular space] | several | - | - | -
S-methyl-L-methionine transport via diffusion (extracellular to periplasm) | S-Methyl-L-methionine [extracellular space] -> S-Methyl-L-methionine [periplasm] | several | - | - | -
S-methyl-L-methionine transport via diffusion (extracellular to periplasm) | S-Methyl-L-methionine [periplasm] -> S-Methyl-L-methionine [extracellular space] | several | - | - | -
S-methyl-L-methionine transport via diffusion (extracellular to periplasm) | S-Methyl-L-methionine [extracellular space] -> S-Methyl-L-methionine [periplasm] | several | - | - | -
S-methyl-L-methionine transport via diffusion (extracellular to periplasm) | S-Methyl-L-methionine [periplasm] -> S-Methyl-L-methionine [extracellular space] | several | - | - | -
S-methyl-L-methionine transport via diffusion (extracellular to periplasm) | S-Methyl-L-methionine [extracellular space] -> S-Methyl-L-methionine [periplasm] | several | - | - | -
S-methyl-L-methionine transport via diffusion (extracellular to periplasm) | S-Methyl-L-methionine [periplasm] -> S-Methyl-L-methionine [extracellular space] | several | - | - | -
S-methyl-L-methionine transport via diffusion (extracellular to periplasm) | S-Methyl-L-methionine [extracellular space] -> S-Methyl-L-methionine [periplasm] | several | - | - | -
S-methyl-L-methionine transport via diffusion (extracellular to periplasm) | S-Methyl-L-methionine [periplasm] -> S-Methyl-L-methionine [extracellular space] | several | - | - | -
Mannitol transport via diffusion (extracellular to periplasm) | D-Mannitol [extracellular space] -> D-Mannitol [periplasm] | several | - | - | -
Mannitol transport via diffusion (extracellular to periplasm) | D-Mannitol [periplasm] -> D-Mannitol [extracellular space] | several | - | - | -
Mannitol transport via diffusion (extracellular to periplasm) | D-Mannitol [extracellular space] -> D-Mannitol [periplasm] | several | - | - | -
Mannitol transport via diffusion (extracellular to periplasm) | D-Mannitol [periplasm] -> D-Mannitol [extracellular space] | several | - | - | -
Mannitol transport via diffusion (extracellular to periplasm) | D-Mannitol [extracellular space] -> D-Mannitol [periplasm] | several | - | - | -
Mannitol transport via diffusion (extracellular to periplasm) | D-Mannitol [periplasm] -> D-Mannitol [extracellular space] | several | - | - | -
Mannitol transport via diffusion (extracellular to periplasm) | D-Mannitol [extracellular space] -> D-Mannitol [periplasm] | several | - | - | -
Mannitol transport via diffusion (extracellular to periplasm) | D-Mannitol [periplasm] -> D-Mannitol [extracellular space] | several | - | - | -
Manganese (Mn+2) transport via diffusion (extracellular to periplasm) | Manganese [extracellular space] -> Manganese [periplasm] | several | - | - | -
Manganese (Mn+2) transport via diffusion (extracellular to periplasm) | Manganese [periplasm] -> Manganese [extracellular space] | several | - | - | -
Manganese (Mn+2) transport via diffusion (extracellular to periplasm) | Manganese [extracellular space] -> Manganese [periplasm] | several | - | - | -
Manganese (Mn+2) transport via diffusion (extracellular to periplasm) | Manganese [periplasm] -> Manganese [extracellular space] | several | - | - | -
Manganese (Mn+2) transport via diffusion (extracellular to periplasm) | Manganese [extracellular space] -> Manganese [periplasm] | several | - | - | -
Manganese (Mn+2) transport via diffusion (extracellular to periplasm) | Manganese [periplasm] -> Manganese [extracellular space] | several | - | - | -
Manganese (Mn+2) transport via diffusion (extracellular to periplasm) | Manganese [extracellular space] -> Manganese [periplasm] | several | - | - | -
Manganese (Mn+2) transport via diffusion (extracellular to periplasm) | Manganese [periplasm] -> Manganese [extracellular space] | several | - | - | -
Molybdate transport via diffusion (extracellular to periplasm) | Molybdate [extracellular space] -> Molybdate [periplasm] | several | - | - | -
Molybdate transport via diffusion (extracellular to periplasm) | Molybdate [periplasm] -> Molybdate [extracellular space] | several | - | - | -
Molybdate transport via diffusion (extracellular to periplasm) | Molybdate [extracellular space] -> Molybdate [periplasm] | several | - | - | -
Molybdate transport via diffusion (extracellular to periplasm) | Molybdate [periplasm] -> Molybdate [extracellular space] | several | - | - | -
Molybdate transport via diffusion (extracellular to periplasm) | Molybdate [extracellular space] -> Molybdate [periplasm] | several | - | - | -
Molybdate transport via diffusion (extracellular to periplasm) | Molybdate [periplasm] -> Molybdate [extracellular space] | several | - | - | -
Molybdate transport via diffusion (extracellular to periplasm) | Molybdate [extracellular space] -> Molybdate [periplasm] | several | - | - | -
Molybdate transport via diffusion (extracellular to periplasm) | Molybdate [periplasm] -> Molybdate [extracellular space] | several | - | - | -
Methanesulfonate transport via diffusion (extracellular to periplasm) | Methanesulfonate [extracellular space] -> Methanesulfonate [periplasm] | several | - | - | -
Methanesulfonate transport via diffusion (extracellular to periplasm) | Methanesulfonate [periplasm] -> Methanesulfonate [extracellular space] | several | - | - | -
Methanesulfonate transport via diffusion (extracellular to periplasm) | Methanesulfonate [extracellular space] -> Methanesulfonate [periplasm] | several | - | - | -
Methanesulfonate transport via diffusion (extracellular to periplasm) | Methanesulfonate [periplasm] -> Methanesulfonate [extracellular space] | several | - | - | -
Methanesulfonate transport via diffusion (extracellular to periplasm) | Methanesulfonate [extracellular space] -> Methanesulfonate [periplasm] | several | - | - | -
Methanesulfonate transport via diffusion (extracellular to periplasm) | Methanesulfonate [periplasm] -> Methanesulfonate [extracellular space] | several | - | - | -
Methanesulfonate transport via diffusion (extracellular to periplasm) | Methanesulfonate [extracellular space] -> Methanesulfonate [periplasm] | several | - | - | -
Methanesulfonate transport via diffusion (extracellular to periplasm) | Methanesulfonate [periplasm] -> Methanesulfonate [extracellular space] | several | - | - | -
Nitrious oxide transport via diffusion (extracellular to periplasm) | Nitrous oxide [extracellular space] -> Nitrous oxide [periplasm] | several | - | - | -
Nitrious oxide transport via diffusion (extracellular to periplasm) | Nitrous oxide [periplasm] -> Nitrous oxide [extracellular space] | several | - | - | -
Nitrious oxide transport via diffusion (extracellular to periplasm) | Nitrous oxide [extracellular space] -> Nitrous oxide [periplasm] | several | - | - | -
Nitrious oxide transport via diffusion (extracellular to periplasm) | Nitrous oxide [periplasm] -> Nitrous oxide [extracellular space] | several | - | - | -
Nitrious oxide transport via diffusion (extracellular to periplasm) | Nitrous oxide [extracellular space] -> Nitrous oxide [periplasm] | several | - | - | -
Nitrious oxide transport via diffusion (extracellular to periplasm) | Nitrous oxide [periplasm] -> Nitrous oxide [extracellular space] | several | - | - | -
Nitrious oxide transport via diffusion (extracellular to periplasm) | Nitrous oxide [extracellular space] -> Nitrous oxide [periplasm] | several | - | - | -
Nitrious oxide transport via diffusion (extracellular to periplasm) | Nitrous oxide [periplasm] -> Nitrous oxide [extracellular space] | several | - | - | -
Nicotinic acid transport via diffusion (extracellular to periplasm) | Nicotinate [extracellular space] -> Nicotinate [periplasm] | several | - | - | -
Nicotinic acid transport via diffusion (extracellular to periplasm) | Nicotinate [periplasm] -> Nicotinate [extracellular space] | several | - | - | -
Nicotinic acid transport via diffusion (extracellular to periplasm) | Nicotinate [extracellular space] -> Nicotinate [periplasm] | several | - | - | -
Nicotinic acid transport via diffusion (extracellular to periplasm) | Nicotinate [periplasm] -> Nicotinate [extracellular space] | several | - | - | -
Nicotinic acid transport via diffusion (extracellular to periplasm) | Nicotinate [extracellular space] -> Nicotinate [periplasm] | several | - | - | -
Nicotinic acid transport via diffusion (extracellular to periplasm) | Nicotinate [periplasm] -> Nicotinate [extracellular space] | several | - | - | -
Nicotinic acid transport via diffusion (extracellular to periplasm) | Nicotinate [extracellular space] -> Nicotinate [periplasm] | several | - | - | -
Nicotinic acid transport via diffusion (extracellular to periplasm) | Nicotinate [periplasm] -> Nicotinate [extracellular space] | several | - | - | -
Nickel transport via diffusion (extracellular to periplasm) | Nickel [extracellular space] -> Nickel [periplasm] | several | - | - | -
Nickel transport via diffusion (extracellular to periplasm) | Nickel [periplasm] -> Nickel [extracellular space] | several | - | - | -
Nickel transport via diffusion (extracellular to periplasm) | Nickel [extracellular space] -> Nickel [periplasm] | several | - | - | -
Nickel transport via diffusion (extracellular to periplasm) | Nickel [periplasm] -> Nickel [extracellular space] | several | - | - | -
Nickel transport via diffusion (extracellular to periplasm) | Nickel [extracellular space] -> Nickel [periplasm] | several | - | - | -
Nickel transport via diffusion (extracellular to periplasm) | Nickel [periplasm] -> Nickel [extracellular space] | several | - | - | -
Nickel transport via diffusion (extracellular to periplasm) | Nickel [extracellular space] -> Nickel [periplasm] | several | - | - | -
Nickel transport via diffusion (extracellular to periplasm) | Nickel [periplasm] -> Nickel [extracellular space] | several | - | - | -
NMN transport via diffusion (extracellular to periplasm) | NMN C11H14N2O8P [extracellular space] -> NMN C11H14N2O8P [periplasm] | several | - | - | -
NMN transport via diffusion (extracellular to periplasm) | NMN C11H14N2O8P [periplasm] -> NMN C11H14N2O8P [extracellular space] | several | - | - | -
NMN transport via diffusion (extracellular to periplasm) | NMN C11H14N2O8P [extracellular space] -> NMN C11H14N2O8P [periplasm] | several | - | - | -
NMN transport via diffusion (extracellular to periplasm) | NMN C11H14N2O8P [periplasm] -> NMN C11H14N2O8P [extracellular space] | several | - | - | -
NMN transport via diffusion (extracellular to periplasm) | NMN C11H14N2O8P [extracellular space] -> NMN C11H14N2O8P [periplasm] | several | - | - | -
NMN transport via diffusion (extracellular to periplasm) | NMN C11H14N2O8P [periplasm] -> NMN C11H14N2O8P [extracellular space] | several | - | - | -
NMN transport via diffusion (extracellular to periplasm) | NMN C11H14N2O8P [extracellular space] -> NMN C11H14N2O8P [periplasm] | several | - | - | -
NMN transport via diffusion (extracellular to periplasm) | NMN C11H14N2O8P [periplasm] -> NMN C11H14N2O8P [extracellular space] | several | - | - | -
Nitrite transport via diffusion (extracellular to periplasm) | Nitrite [extracellular space] -> Nitrite [periplasm] | several | - | - | -
Nitrite transport via diffusion (extracellular to periplasm) | Nitrite [periplasm] -> Nitrite [extracellular space] | several | - | - | -
Nitrite transport via diffusion (extracellular to periplasm) | Nitrite [extracellular space] -> Nitrite [periplasm] | several | - | - | -
Nitrite transport via diffusion (extracellular to periplasm) | Nitrite [periplasm] -> Nitrite [extracellular space] | several | - | - | -
Nitrite transport via diffusion (extracellular to periplasm) | Nitrite [extracellular space] -> Nitrite [periplasm] | several | - | - | -
Nitrite transport via diffusion (extracellular to periplasm) | Nitrite [periplasm] -> Nitrite [extracellular space] | several | - | - | -
Nitrite transport via diffusion (extracellular to periplasm) | Nitrite [extracellular space] -> Nitrite [periplasm] | several | - | - | -
Nitrite transport via diffusion (extracellular to periplasm) | Nitrite [periplasm] -> Nitrite [extracellular space] | several | - | - | -
Nitrate transport via diffusion (extracellular to periplasm) | Nitrate [extracellular space] -> Nitrate [periplasm] | several | - | - | -
Nitrate transport via diffusion (extracellular to periplasm) | Nitrate [periplasm] -> Nitrate [extracellular space] | several | - | - | -
Nitrate transport via diffusion (extracellular to periplasm) | Nitrate [extracellular space] -> Nitrate [periplasm] | several | - | - | -
Nitrate transport via diffusion (extracellular to periplasm) | Nitrate [periplasm] -> Nitrate [extracellular space] | several | - | - | -
Nitrate transport via diffusion (extracellular to periplasm) | Nitrate [extracellular space] -> Nitrate [periplasm] | several | - | - | -
Nitrate transport via diffusion (extracellular to periplasm) | Nitrate [periplasm] -> Nitrate [extracellular space] | several | - | - | -
Nitrate transport via diffusion (extracellular to periplasm) | Nitrate [extracellular space] -> Nitrate [periplasm] | several | - | - | -
Nitrate transport via diffusion (extracellular to periplasm) | Nitrate [periplasm] -> Nitrate [extracellular space] | several | - | - | -
Nitric oxide transport via diffusion (extracellular to periplasm) | Nitric oxide [extracellular space] -> Nitric oxide [periplasm] | several | - | - | -
Nitric oxide transport via diffusion (extracellular to periplasm) | Nitric oxide [periplasm] -> Nitric oxide [extracellular space] | several | - | - | -
Nitric oxide transport via diffusion (extracellular to periplasm) | Nitric oxide [extracellular space] -> Nitric oxide [periplasm] | several | - | - | -
Nitric oxide transport via diffusion (extracellular to periplasm) | Nitric oxide [periplasm] -> Nitric oxide [extracellular space] | several | - | - | -
Nitric oxide transport via diffusion (extracellular to periplasm) | Nitric oxide [extracellular space] -> Nitric oxide [periplasm] | several | - | - | -
Nitric oxide transport via diffusion (extracellular to periplasm) | Nitric oxide [periplasm] -> Nitric oxide [extracellular space] | several | - | - | -
Nitric oxide transport via diffusion (extracellular to periplasm) | Nitric oxide [extracellular space] -> Nitric oxide [periplasm] | several | - | - | -
Nitric oxide transport via diffusion (extracellular to periplasm) | Nitric oxide [periplasm] -> Nitric oxide [extracellular space] | several | - | - | -
Superoxide anion transport via diffusion (extracellular to periplasm) | Superoxide anion [extracellular space] -> Superoxide anion [periplasm] | several | - | - | -
Superoxide anion transport via diffusion (extracellular to periplasm) | Superoxide anion [periplasm] -> Superoxide anion [extracellular space] | several | - | - | -
Superoxide anion transport via diffusion (extracellular to periplasm) | Superoxide anion [extracellular space] -> Superoxide anion [periplasm] | several | - | - | -
Superoxide anion transport via diffusion (extracellular to periplasm) | Superoxide anion [periplasm] -> Superoxide anion [extracellular space] | several | - | - | -
Superoxide anion transport via diffusion (extracellular to periplasm) | Superoxide anion [extracellular space] -> Superoxide anion [periplasm] | several | - | - | -
Superoxide anion transport via diffusion (extracellular to periplasm) | Superoxide anion [periplasm] -> Superoxide anion [extracellular space] | several | - | - | -
Superoxide anion transport via diffusion (extracellular to periplasm) | Superoxide anion [extracellular space] -> Superoxide anion [periplasm] | several | - | - | -
Superoxide anion transport via diffusion (extracellular to periplasm) | Superoxide anion [periplasm] -> Superoxide anion [extracellular space] | several | - | - | -
Octanoate transport via diffusion (extracellular to periplasm) | Octanoate (n-C8:0) [extracellular space] -> Octanoate (n-C8:0) [periplasm] | several | - | - | -
Octanoate transport via diffusion (extracellular to periplasm) | Octanoate (n-C8:0) [periplasm] -> Octanoate (n-C8:0) [extracellular space] | several | - | - | -
Octanoate transport via diffusion (extracellular to periplasm) | Octanoate (n-C8:0) [extracellular space] -> Octanoate (n-C8:0) [periplasm] | several | - | - | -
Octanoate transport via diffusion (extracellular to periplasm) | Octanoate (n-C8:0) [periplasm] -> Octanoate (n-C8:0) [extracellular space] | several | - | - | -
Octanoate transport via diffusion (extracellular to periplasm) | Octanoate (n-C8:0) [extracellular space] -> Octanoate (n-C8:0) [periplasm] | several | - | - | -
Octanoate transport via diffusion (extracellular to periplasm) | Octanoate (n-C8:0) [periplasm] -> Octanoate (n-C8:0) [extracellular space] | several | - | - | -
Octanoate transport via diffusion (extracellular to periplasm) | Octanoate (n-C8:0) [extracellular space] -> Octanoate (n-C8:0) [periplasm] | several | - | - | -
Octanoate transport via diffusion (extracellular to periplasm) | Octanoate (n-C8:0) [periplasm] -> Octanoate (n-C8:0) [extracellular space] | several | - | - | -
Ornithine transport via diffusion (extracellular to periplasm) | Ornithine [extracellular space] -> Ornithine [periplasm] | several | - | - | -
Ornithine transport via diffusion (extracellular to periplasm) | Ornithine [periplasm] -> Ornithine [extracellular space] | several | - | - | -
Ornithine transport via diffusion (extracellular to periplasm) | Ornithine [extracellular space] -> Ornithine [periplasm] | several | - | - | -
Ornithine transport via diffusion (extracellular to periplasm) | Ornithine [periplasm] -> Ornithine [extracellular space] | several | - | - | -
Ornithine transport via diffusion (extracellular to periplasm) | Ornithine [extracellular space] -> Ornithine [periplasm] | several | - | - | -
Ornithine transport via diffusion (extracellular to periplasm) | Ornithine [periplasm] -> Ornithine [extracellular space] | several | - | - | -
Ornithine transport via diffusion (extracellular to periplasm) | Ornithine [extracellular space] -> Ornithine [periplasm] | several | - | - | -
Ornithine transport via diffusion (extracellular to periplasm) | Ornithine [periplasm] -> Ornithine [extracellular space] | several | - | - | -
Orotate transport via diffusion (extracellular to periplasm) | Orotate C5H3N2O4 [extracellular space] -> Orotate C5H3N2O4 [periplasm] | several | - | - | -
Orotate transport via diffusion (extracellular to periplasm) | Orotate C5H3N2O4 [periplasm] -> Orotate C5H3N2O4 [extracellular space] | several | - | - | -
Orotate transport via diffusion (extracellular to periplasm) | Orotate C5H3N2O4 [extracellular space] -> Orotate C5H3N2O4 [periplasm] | several | - | - | -
Orotate transport via diffusion (extracellular to periplasm) | Orotate C5H3N2O4 [periplasm] -> Orotate C5H3N2O4 [extracellular space] | several | - | - | -
Orotate transport via diffusion (extracellular to periplasm) | Orotate C5H3N2O4 [extracellular space] -> Orotate C5H3N2O4 [periplasm] | several | - | - | -
Orotate transport via diffusion (extracellular to periplasm) | Orotate C5H3N2O4 [periplasm] -> Orotate C5H3N2O4 [extracellular space] | several | - | - | -
Orotate transport via diffusion (extracellular to periplasm) | Orotate C5H3N2O4 [extracellular space] -> Orotate C5H3N2O4 [periplasm] | several | - | - | -
Orotate transport via diffusion (extracellular to periplasm) | Orotate C5H3N2O4 [periplasm] -> Orotate C5H3N2O4 [extracellular space] | several | - | - | -
Phenethylacetaldehyde transport via diffusion (extracellular to periplasm) | Phenylacetaldehyde [extracellular space] -> Phenylacetaldehyde [periplasm] | several | - | - | -
Phenethylacetaldehyde transport via diffusion (extracellular to periplasm) | Phenylacetaldehyde [periplasm] -> Phenylacetaldehyde [extracellular space] | several | - | - | -
Phenethylacetaldehyde transport via diffusion (extracellular to periplasm) | Phenylacetaldehyde [extracellular space] -> Phenylacetaldehyde [periplasm] | several | - | - | -
Phenethylacetaldehyde transport via diffusion (extracellular to periplasm) | Phenylacetaldehyde [periplasm] -> Phenylacetaldehyde [extracellular space] | several | - | - | -
Phenethylacetaldehyde transport via diffusion (extracellular to periplasm) | Phenylacetaldehyde [extracellular space] -> Phenylacetaldehyde [periplasm] | several | - | - | -
Phenethylacetaldehyde transport via diffusion (extracellular to periplasm) | Phenylacetaldehyde [periplasm] -> Phenylacetaldehyde [extracellular space] | several | - | - | -
Phenethylacetaldehyde transport via diffusion (extracellular to periplasm) | Phenylacetaldehyde [extracellular space] -> Phenylacetaldehyde [periplasm] | several | - | - | -
Phenethylacetaldehyde transport via diffusion (extracellular to periplasm) | Phenylacetaldehyde [periplasm] -> Phenylacetaldehyde [extracellular space] | several | - | - | -
Phenethylamine transport via diffusion (extracellular to periplasm) | Phenethylamine [extracellular space] -> Phenethylamine [periplasm] | several | - | - | -
Phenethylamine transport via diffusion (extracellular to periplasm) | Phenethylamine [periplasm] -> Phenethylamine [extracellular space] | several | - | - | -
Phenethylamine transport via diffusion (extracellular to periplasm) | Phenethylamine [extracellular space] -> Phenethylamine [periplasm] | several | - | - | -
Phenethylamine transport via diffusion (extracellular to periplasm) | Phenethylamine [periplasm] -> Phenethylamine [extracellular space] | several | - | - | -
Phenethylamine transport via diffusion (extracellular to periplasm) | Phenethylamine [extracellular space] -> Phenethylamine [periplasm] | several | - | - | -
Phenethylamine transport via diffusion (extracellular to periplasm) | Phenethylamine [periplasm] -> Phenethylamine [extracellular space] | several | - | - | -
Phenethylamine transport via diffusion (extracellular to periplasm) | Phenethylamine [extracellular space] -> Phenethylamine [periplasm] | several | - | - | -
Phenethylamine transport via diffusion (extracellular to periplasm) | Phenethylamine [periplasm] -> Phenethylamine [extracellular space] | several | - | - | -
L-phenylalanine transport via diffusion (extracellular to periplasm) | phe-L [extracellular space] -> phe-L [periplasm] | several | - | - | -
L-phenylalanine transport via diffusion (extracellular to periplasm) | phe-L [periplasm] -> phe-L [extracellular space] | several | - | - | -
L-phenylalanine transport via diffusion (extracellular to periplasm) | phe-L [extracellular space] -> phe-L [periplasm] | several | - | - | -
L-phenylalanine transport via diffusion (extracellular to periplasm) | phe-L [periplasm] -> phe-L [extracellular space] | several | - | - | -
L-phenylalanine transport via diffusion (extracellular to periplasm) | phe-L [extracellular space] -> phe-L [periplasm] | several | - | - | -
L-phenylalanine transport via diffusion (extracellular to periplasm) | phe-L [periplasm] -> phe-L [extracellular space] | several | - | - | -
L-phenylalanine transport via diffusion (extracellular to periplasm) | phe-L [extracellular space] -> phe-L [periplasm] | several | - | - | -
L-phenylalanine transport via diffusion (extracellular to periplasm) | phe-L [periplasm] -> phe-L [extracellular space] | several | - | - | -
Pantothenate transport via diffusion (extracellular to periplasm) | (R)-Pantothenate [extracellular space] -> (R)-Pantothenate [periplasm] | several | - | - | -
Pantothenate transport via diffusion (extracellular to periplasm) | (R)-Pantothenate [periplasm] -> (R)-Pantothenate [extracellular space] | several | - | - | -
Pantothenate transport via diffusion (extracellular to periplasm) | (R)-Pantothenate [extracellular space] -> (R)-Pantothenate [periplasm] | several | - | - | -
Pantothenate transport via diffusion (extracellular to periplasm) | (R)-Pantothenate [periplasm] -> (R)-Pantothenate [extracellular space] | several | - | - | -
Pantothenate transport via diffusion (extracellular to periplasm) | (R)-Pantothenate [extracellular space] -> (R)-Pantothenate [periplasm] | several | - | - | -
Pantothenate transport via diffusion (extracellular to periplasm) | (R)-Pantothenate [periplasm] -> (R)-Pantothenate [extracellular space] | several | - | - | -
Pantothenate transport via diffusion (extracellular to periplasm) | (R)-Pantothenate [extracellular space] -> (R)-Pantothenate [periplasm] | several | - | - | -
Pantothenate transport via diffusion (extracellular to periplasm) | (R)-Pantothenate [periplasm] -> (R)-Pantothenate [extracellular space] | several | - | - | -
Propanal transport via diffusion (extracellular to periplasm) | Propanal [extracellular space] -> Propanal [periplasm] | several | - | - | -
Propanal transport via diffusion (extracellular to periplasm) | Propanal [periplasm] -> Propanal [extracellular space] | several | - | - | -
Propanal transport via diffusion (extracellular to periplasm) | Propanal [extracellular space] -> Propanal [periplasm] | several | - | - | -
Propanal transport via diffusion (extracellular to periplasm) | Propanal [periplasm] -> Propanal [extracellular space] | several | - | - | -
Propanal transport via diffusion (extracellular to periplasm) | Propanal [extracellular space] -> Propanal [periplasm] | several | - | - | -
Propanal transport via diffusion (extracellular to periplasm) | Propanal [periplasm] -> Propanal [extracellular space] | several | - | - | -
Propanal transport via diffusion (extracellular to periplasm) | Propanal [extracellular space] -> Propanal [periplasm] | several | - | - | -
Propanal transport via diffusion (extracellular to periplasm) | Propanal [periplasm] -> Propanal [extracellular space] | several | - | - | -
Propionate transport via diffusion | Propionate (n-C3:0) [extracellular space] -> Propionate (n-C3:0) [periplasm] | several | - | - | -
Propionate transport via diffusion | Propionate (n-C3:0) [periplasm] -> Propionate (n-C3:0) [extracellular space] | several | - | - | -
Propionate transport via diffusion | Propionate (n-C3:0) [extracellular space] -> Propionate (n-C3:0) [periplasm] | several | - | - | -
Propionate transport via diffusion | Propionate (n-C3:0) [periplasm] -> Propionate (n-C3:0) [extracellular space] | several | - | - | -
Propionate transport via diffusion | Propionate (n-C3:0) [extracellular space] -> Propionate (n-C3:0) [periplasm] | several | - | - | -
Propionate transport via diffusion | Propionate (n-C3:0) [periplasm] -> Propionate (n-C3:0) [extracellular space] | several | - | - | -

Subsystem: Transport, Outer Membrane Porin